Path2Models BMID000000140494: Lysine degradation
Organism: Marivirga tractuosa (strain ATCC 23168 / DSM 4126 / NBRC 15989 / NCIMB 1408 / VKM B-1430 / H-43)
10 reactions and 21 genes.
The model assigns no subsystems; reactions are grouped by the KEGG pathway of their KEGG reaction, so a group may be only a fragment of its pathway. Arrows are two-way because the pipeline did not curate directions.

reaction | equation | compartment | EC | gene rule | PMID
MNXR1863_i: (S)-3-Hydroxybutanoyl-CoA hydro-lyase | H2O + crotonoyl-CoA(4-) ⇌ (S)-3-hydroxybutanoyl-CoA(4-) | intracellular | 4.2.1.-, 4.2.1.116, 4.2.1.17, 4.2.1.55 | Ftrac_3721 or Ftrac_3324 or MetaCyc_GI2X_2375_MONOMER or MetaCyc_GI2X_3656_MONOMER | -
MNXR2899_i: (S)-3-Hydroxybutanoyl-CoA:NAD+ oxidoreductase | H(+) + NADH(2-) + acetoacetyl-CoA(4-) ⇌ (S)-3-hydroxybutanoyl-CoA(4-) + NAD(+) | intracellular | 1.1.1.157, 1.1.1.211, 1.1.1.35 | Ftrac_1686 or Ftrac_0559 or Ftrac_2391 | -
MNXR6959_i: 4-Trimethylammoniobutanal:NAD+ 1-oxidoreductase | H2O + NAD(+) + 4-trimethylammoniobutanal ⇌ 2 H(+) + NADH(2-) + 4-(trimethylammonio)butanoate | intracellular | 1.2.1.3, 1.2.1.47 | Ftrac_0952 or Ftrac_2230 or Ftrac_2443 | -
MNXR32776_i: N6-(L-1,3-Dicarboxypropyl)-L-lysine:NAD+ oxidoreductase | H2O + L-saccharopine + NAD(+) ⇌ H(+) + NADH(2-) + allysine zwitterion + L-glutamate | intracellular | 1.5.1.9 | Ftrac_3732 or MetaCyc_GI2X_3577_MONOMER | -
MNXR32358_i: N6-(L-1,3-Dicarboxypropyl)-L-lysine:NADP+ oxidoreductase | H2O + L-saccharopine + NADP(+) ⇌ H(+) + allysine zwitterion + NADPH + L-glutamate | intracellular | 1.5.1.10, 1.5.1.9 | Ftrac_3732 or MetaCyc_GI2X_3782_MONOMER | -
MNXR410_i: Butanoyl-CoA:(acceptor) 2,3-oxidoreductase | H(+) + NADH(2-) + crotonoyl-CoA(4-) ⇌ butanoyl-CoA + NAD(+) | intracellular | 1.3.1.44, 1.3.8.1, 1.3.99.2 | Ftrac_1371 | -
MNXR341_i: Acetyl-CoA:acetyl-CoA C-acetyltransferase | CoA + acetoacetyl-CoA(4-) ⇌ 2 acetyl-CoA(4-) | intracellular | 2.3.1.16, 2.3.1.9 | Ftrac_0716 or Ftrac_1202 or Ftrac_2310 | -
MNXR48472_i: 2-Oxoadipate:lipoamde 2-oxidoreductase(decarboxylating and acceptor-succinylating) | 2 H(+) + 2-oxoadipate(2-) + Enzyme N6-(lipoyl)lysine ⇌ CO(2) + [Dihydrolipoyllysine-residue succinyltransferase] S-glutaryldihydrolipoyllysine | intracellular | 1.2.4.2 | Ftrac_1731 | -
MNXR15077_i: Glutaryl-CoA:dihydrolipoamide S-succinyltransferase | dihydrolipoylprotein + glutaryl-CoA(5-) ⇌ CoA + [Dihydrolipoyllysine-residue succinyltransferase] S-glutaryldihydrolipoyllysine | intracellular | 2.3.1.61 | Ftrac_0524 or Ftrac_1732 | -
MNXR58248_i: Glutaryl-CoA:(acceptor) 2,3-oxidoreductase (decarboxylating) | CO(2) + crotonoyl-CoA(4-) + a reduced electron-transfer flavoprotein ⇌ Electron-transferring flavoprotein + glutaryl-CoA(5-) | intracellular | 1.3.8.6, 1.3.99.7 | Ftrac_1182 | -

Genes: Ftrac_1686, Ftrac_0559, Ftrac_2391, Ftrac_3721, Ftrac_3324, MetaCyc_GI2X_2375_MONOMER, MetaCyc_GI2X_3656_MONOMER, Ftrac_0716, Ftrac_1202, Ftrac_2310, Ftrac_3732, MetaCyc_GI2X_3782_MONOMER, Ftrac_1731, Ftrac_1182, Ftrac_0952, Ftrac_2230, Ftrac_2443, Ftrac_0524, Ftrac_1732, MetaCyc_GI2X_3577_MONOMER, Ftrac_1371